A KEGG organism pathway
Organism: Chlamydia muridarum Nigg 2 MCR (Prokaryotes > Bacteria > Chlamydiota > Chlamydia)
Derived from the reference map by orthology, which does not show that the pathway is active here.

## Genes
BB17_00505: type III secretion system protein [K02409]
BB17_00500: flagellar biosynthesis protein [K02411]
BB17_00495: type III secretion protein ATPase [K02412; EC 7.4.2.8]
BB17_00225: type III secretion system protein [K02417]
BB17_04850: RNA polymerase sigma factor [K03086]
BB17_04820: RNA polymerase sigma54 factor [K03092]
BB17_01780: RNA polymerase sigma factor sigma-28 [K02405]

This pathway is Flagellar assembly - Chlamydia muridarum Nigg 2 MCR.
KEGG pathway cmn02040
Class: Cellular Processes > Cell motility
